6-hydroxymethyl-dihydropterin diphosphate biosynthesis I in an organism or community that the file does not name
Subsystem of filtered-Reactions.tbl (DriesClose/Validation-PaRMMoSaHN), a genome-scale metabolic model of an organism or community that the file does not name. It holds 6 reactions and 1 gene.

- H2O + GTP => 2 H+ + Formate + 7,8-Dihydroneopterin 3'-triphosphate in the cytosol. GTP 7,8-8,9-dihydrolase (EC 3.5.4.16), encoded by EGBHEG_03925.
- H2O + Formamidopyrimidine nucleoside triphosphate <=> H+ + Formate + 2,5-Diaminopyrimidine nucleoside triphosphate in the cytosol. formamidopyrimidine nucleoside triphosphate amidohydrolase (EC 3.5.4.16), encoded by EGBHEG_03925.
- 2,5-Diaminopyrimidine nucleoside triphosphate <=> 2,5-Diamino-6-(5'-triphosphoryl-3',4'-trihydroxy-2'-oxopentyl)- amino-4-oxopyrimidine in the cytosol. 2,5-Diaminopyrimidine nucleoside triphosphate mutase (EC 3.5.4.16), encoded by EGBHEG_03925.
- 2,5-Diamino-6-(5'-triphosphoryl-3',4'-trihydroxy-2'-oxopentyl)- amino-4-oxopyrimidine => H2O + 7,8-Dihydroneopterin 3'-triphosphate in the cytosol. 2-Amino-4-hydroxy-6-(erythro-1,2,3-trihydroxypropyl) dihydropteridine triphosphate hydrolase (EC 3.5.4.16), encoded by EGBHEG_03925.
- H2O + GTP => H+ + Formamidopyrimidine nucleoside triphosphate in the cytosol. GTP 8,9-hydrolase (EC 3.5.4.16), encoded by EGBHEG_03925.
- Dihydroneopterin => Glycolaldehyde + 6-hydroxymethyl dihydropterin in the cytosol. 2-amino-4-hydroxy-6-(D-erythro-1,2,3-trihydroxypropyl)-7,8-dihydropteridine glycolaldehyde-lyase (EC 4.1.2.25), no gene assigned.